One subsystem of L_lactis_310 (DriesClose/Validation-PaRMMoSaHN), a genome-scale metabolic model of an organism or community that the file does not name: 4 reactions and 2 genes.

1. Isopentenyl-diphosphate delta3-delta2-isomerase, EC 5.3.3.2
   Isopentenyldiphosphate <=> DMAPP  (cytosol)
   Genes: MAHDIM_02665

2. Dimethylallyl-diphosphate:isopentenyl-diphosphate, EC 2.5.1.1
   Isopentenyldiphosphate + DMAPP <=> PPi + H+ + Geranyldiphosphate  (cytosol)
   Genes: MAHDIM_05035

3. Geranyl-diphosphate:isopentenyl-diphosphate geranyltrans-transferase, EC 2.5.1.10
   Isopentenyldiphosphate + Geranyldiphosphate => PPi + H+ + Farnesyldiphosphate  (cytosol)
   Genes: MAHDIM_05035

4. Isopentenyl phosphate isomerase, EC 5.3.3.2
   Isopentenyl phosphate <=> DMAP  (cytosol)
   Genes: MAHDIM_02665

Subsystem: bisabolene biosynthesis (engineered)